Carbon metabolism - Francisella persica
KEGG pathway fper01200
Organism: Francisella persica (Prokaryotes > Bacteria > other Gammaproteobacteria > Francisella)
The steps and any description are KEGG's general ones. This genome's genes are matched to them by orthology.
Class: Pathway map

Carbon metabolism is the most basic aspect of life. This map presents an overall view of central carbon metabolism, where the number of carbons is shown for each compound denoted by a circle, excluding a cofactor (CoA, CoM, THF, or THMPT) that is replaced by an asterisk. The map contains carbon utilization pathways of glycolysis (map00010), pentose phosphate pathway (map00030), and citrate cycle (map00020), and six known carbon fixation pathways (map00710 and map00720) as well as some pathways of methane metabolism (map00680). The six carbon fixation pathways are: (1) reductive pentose phosphate cycle (Calvin cycle) in plants and cyanobacteria that perform oxygenic photosynthesis, (2) reductive citrate cycle in photosynthetic green sulfur bacteria and some chemolithoautotrophs, (3) 3-hydroxypropionate bi-cycle in photosynthetic green nonsulfur bacteria, two variants of 4-hydroxybutyrate pathways in Crenarchaeota called (4) hydroxypropionate-hydroxybutyrate cycle and (5) dicarboxylate-hydroxybutyrate cycle, and (6) reductive acetyl-CoA pathway in methanogenic bacteria.

## Citrate cycle (TCA cycle, Krebs cycle) (module M00009, complete in this genome)
Step 1: Acetyl-CoA + Oxaloacetate <=> Citrate. Citrate + CoA <=> Acetyl-CoA + H2O + Oxaloacetate (R00351, EC 2.3.3.1). Catalysed by citrate synthase: gltA (ACH24_06705).
Step 2: Citrate => Isocitrate. Citrate <=> cis-Aconitate + H2O (R01325, EC 4.2.1.3). Catalysed by aconitate hydratase: ACH24_00010. Then: Isocitrate <=> cis-Aconitate + H2O (R01900, EC 4.2.1.3). Catalysed by aconitate hydratase: ACH24_00010. Alternatively: Citrate <=> Isocitrate (R01324, EC 4.2.1.3). Catalysed by aconitate hydratase: ACH24_00010.
Step 3: Isocitrate => 2-Oxoglutarate. Isocitrate + NADP+ <=> Oxalosuccinate + NADPH + H+ (R01899, EC 1.1.1.42). Catalysed by isocitrate dehydrogenase: ACH24_00740. Then: Oxalosuccinate <=> 2-Oxoglutarate + CO2 (R00268, EC 1.1.1.42). Catalysed by isocitrate dehydrogenase: ACH24_00740. Alternatively: Isocitrate + NADP+ <=> 2-Oxoglutarate + CO2 + NADPH + H+ (R00267, EC 1.1.1.42). Catalysed by isocitrate dehydrogenase: ACH24_00740.
Step 4: 2-Oxoglutarate + Enzyme N6-(lipoyl)lysine => [Dihydrolipoyllysine-residue succinyltransferase] S-succinyldihydrolipoyllysine. 2-Oxoglutarate + Thiamin diphosphate <=> 3-Carboxy-1-hydroxypropyl-ThPP + CO2 (R00621, EC 1.2.4.2). Catalysed by 2-oxoglutarate dehydrogenase E1 component: ACH24_06730. Then: 3-Carboxy-1-hydroxypropyl-ThPP + Enzyme N6-(lipoyl)lysine <=> [Dihydrolipoyllysine-residue succinyltransferase] S-succinyldihydrolipoyllysine + Thiamin diphosphate (R03316, EC 1.2.4.2). Catalysed by 2-oxoglutarate dehydrogenase E1 component: ACH24_06730. Alternatively: 2-Oxoglutarate + Enzyme N6-(lipoyl)lysine <=> [Dihydrolipoyllysine-residue succinyltransferase] S-succinyldihydrolipoyllysine + CO2 (R01700, EC 1.2.4.2). Catalysed by 2-oxoglutarate dehydrogenase E1 component: ACH24_06730.
Step 5: [Dihydrolipoyllysine-residue succinyltransferase] S-succinyldihydrolipoyllysine => Succinyl-CoA + Enzyme N6-(dihydrolipoyl)lysine. Succinyl-CoA + Enzyme N6-(dihydrolipoyl)lysine <=> CoA + [Dihydrolipoyllysine-residue succinyltransferase] S-succinyldihydrolipoyllysine (R02570, EC 2.3.1.61). Catalysed by 2-oxoglutarate dehydrogenase E2 component (dihydrolipoamide succinyltransferase): ACH24_06735.
Step 6: Enzyme N6-(dihydrolipoyl)lysine => Enzyme N6-(lipoyl)lysine. Enzyme N6-(dihydrolipoyl)lysine + NAD+ <=> Enzyme N6-(lipoyl)lysine + NADH + H+ (R07618, EC 1.8.1.4). Catalysed by dihydrolipoyl dehydrogenase: ACH24_00555.
Step 7: Succinyl-CoA <=> Succinate. ATP + Succinate + CoA <=> ADP + Orthophosphate + Succinyl-CoA (R00405, EC 6.2.1.5). Catalysed by succinyl-CoA synthetase alpha subunit: ACH24_01835; succinyl-CoA synthetase beta subunit: sucC (ACH24_01840).
Step 8: Succinate <=> Fumarate. Quinone + Succinate <=> Hydroquinone + Fumarate (R02164, EC 1.3.5.1). Catalysed by succinate dehydrogenase flavoprotein subunit: sdhA (ACH24_06720); succinate dehydrogenase iron-sulfur subunit: sdhB (ACH24_06725); succinate dehydrogenase cytochrome b subunit: ACH24_06710; succinate dehydrogenase membrane anchor subunit: ACH24_06715.
Step 9: Fumarate <=> (S)-Malate. (S)-Malate <=> Fumarate + H2O (R01082, EC 4.2.1.2). Catalysed by fumarate hydratase, class I: ACH24_04955; fumarate hydratase, class II: fumC (ACH24_05425).
Step 10: (S)-Malate <=> Oxaloacetate. (S)-Malate + NAD+ <=> Oxaloacetate + NADH + H+ (R00342, EC 1.1.1.37). Catalysed by malate dehydrogenase: ACH24_02640.

## Glycolysis, core module involving three-carbon compounds (module M00002, complete in this genome)
Step 1: Glycerone phosphate <=> D-Glyceraldehyde 3-phosphate. D-Glyceraldehyde 3-phosphate <=> Glycerone phosphate (R01015, EC 5.3.1.1). Catalysed by triosephosphate isomerase (TIM): ACH24_06750.
Step 2: D-Glyceraldehyde 3-phosphate <=> 3-Phospho-D-glyceroyl phosphate. D-Glyceraldehyde 3-phosphate + Orthophosphate + NAD+ <=> 3-Phospho-D-glyceroyl phosphate + NADH + H+ (R01061, EC 1.2.1.12). Catalysed by glyceraldehyde 3-phosphate dehydrogenase (phosphorylating): ACH24_01250.
Step 3: 3-Phospho-D-glyceroyl phosphate <=> 3-Phospho-D-glycerate. ATP + 3-Phospho-D-glycerate <=> ADP + 3-Phospho-D-glyceroyl phosphate (R01512, EC 2.7.2.3). Catalysed by phosphoglycerate kinase: ACH24_01255.
Step 4: 3-Phospho-D-glycerate <=> 2-Phospho-D-glycerate. 2-Phospho-D-glycerate <=> 3-Phospho-D-glycerate (R01518, EC 5.4.2.12). Catalysed by 2,3-bisphosphoglycerate-independent phosphoglycerate mutase: ACH24_03120.
Step 5: 2-Phospho-D-glycerate <=> Phosphoenolpyruvate. 2-Phospho-D-glycerate <=> Phosphoenolpyruvate + H2O (R00658, EC 4.2.1.11). Catalysed by enolase 1/2/3: ACH24_03225.
Step 6: Phosphoenolpyruvate => Pyruvate. ATP + Pyruvate <=> ADP + Phosphoenolpyruvate (R00200, EC 2.7.1.40). Catalysed by pyruvate kinase: ACH24_01260.

## Pentose phosphate pathway, non-oxidative phase, fructose-6P => ribose-5P (module M00007, complete in this genome)
Step 1: D-Fructose 6-phosphate + D-Glyceraldehyde 3-phosphate <=> D-Erythrose 4-phosphate + D-Xylulose 5-phosphate (R01067, EC 2.2.1.1). Catalysed by transketolase: ACH24_01245.
Step 2: D-Erythrose 4-phosphate + D-Fructose 6-phosphate <=> Sedoheptulose 7-phosphate + D-Glyceraldehyde 3-phosphate. Sedoheptulose 7-phosphate + D-Glyceraldehyde 3-phosphate <=> D-Erythrose 4-phosphate + D-Fructose 6-phosphate (R08575, EC 2.2.1.2). Catalysed by transaldolase: ACH24_02185.
Step 3: Sedoheptulose 7-phosphate + D-Glyceraldehyde 3-phosphate <=> D-Ribose 5-phosphate + D-Xylulose 5-phosphate (R01641, EC 2.2.1.1). Catalysed by transketolase: ACH24_01245.
Step 4: D-Xylulose 5-phosphate <=> D-Ribulose 5-phosphate. D-Ribulose 5-phosphate <=> D-Xylulose 5-phosphate (R01529, EC 5.1.3.1). Catalysed by ribulose-phosphate 3-epimerase: ACH24_04110.
Step 5: D-Ribulose 5-phosphate <=> D-Ribose 5-phosphate. D-Ribose 5-phosphate <=> D-Ribulose 5-phosphate (R01056, EC 5.3.1.6). Catalysed by ribose 5-phosphate isomerase A: ACH24_03930.

## Serine biosynthesis, glycerate-3P => serine (module M00020, complete in this genome)
Step 1: 3-Phospho-D-glycerate => 3-Phosphonooxypyruvate. 3-Phospho-D-glycerate + NAD+ <=> 3-Phosphonooxypyruvate + NADH + H+ (R01513, EC 1.1.1.95). Catalysed by D-3-phosphoglycerate dehydrogenase / 2-oxoglutarate reductase: ACH24_04225.
Step 2: 3-Phosphonooxypyruvate => O-Phospho-L-serine. O-Phospho-L-serine + 2-Oxoglutarate <=> 3-Phosphonooxypyruvate + L-Glutamate (R04173, EC 2.6.1.52). Catalysed by phosphoserine aminotransferase: ACH24_02570.
Step 3: O-Phospho-L-serine => L-Serine. O-Phospho-L-serine + H2O <=> L-Serine + Orthophosphate (R00582, EC 3.1.3.3). Catalysed by phosphoserine phosphatase: ACH24_02965.

## Phosphate acetyltransferase-acetate kinase pathway, acetyl-CoA => acetate (module M00579, complete in this genome)
Step 1: Acetyl-CoA <=> Acetyl phosphate. Acetyl-CoA + Orthophosphate <=> CoA + Acetyl phosphate (R00230, EC 2.3.1.8). Catalysed by phosphate acetyltransferase: ACH24_05835.
Step 2: Acetyl phosphate <=> Acetate. ATP + Acetate <=> ADP + Acetyl phosphate (R00315, EC 2.7.2.1). Catalysed by acetate kinase: ACH24_05840.

## Reductive pentose phosphate cycle (Calvin cycle) (module M00165, partly present)
Step 1: CO2 + D-Ribulose 1,5-bisphosphate => 3-Phospho-D-glycerate. Reaction R00024. No gene is listed for this step.
Step 2: 3-Phospho-D-glycerate <=> 3-Phospho-D-glyceroyl phosphate. Reaction R01512 (ACH24_01255), as in step 3 of module M00002.
Step 3: 3-Phospho-D-glyceroyl phosphate <=> D-Glyceraldehyde 3-phosphate. Reaction R01061 (ACH24_01250), as in step 2 of module M00002.
Step 4: D-Glyceraldehyde 3-phosphate <=> Glycerone phosphate. Reaction R01015 (ACH24_06750), as in step 1 of module M00002.
Step 5: D-Glyceraldehyde 3-phosphate + Glycerone phosphate <=> D-Fructose 1,6-bisphosphate. D-Fructose 1,6-bisphosphate <=> Glycerone phosphate + D-Glyceraldehyde 3-phosphate (R01068, EC 4.1.2.13). Catalysed by fructose-bisphosphate aldolase, class II: ACH24_01265.
Step 6: D-Fructose 1,6-bisphosphate => D-Fructose 6-phosphate. D-Fructose 1,6-bisphosphate + H2O <=> D-Fructose 6-phosphate + Orthophosphate (R00762, EC 3.1.3.11). Catalysed by fructose-1,6-bisphosphatase II: glpX (ACH24_05075).
Step 7: D-Fructose 6-phosphate + D-Glyceraldehyde 3-phosphate <=> D-Erythrose 4-phosphate + D-Xylulose 5-phosphate. Reaction R01067 (ACH24_01245), as in step 1 of module M00007.
Step 8: D-Erythrose 4-phosphate + Glycerone phosphate => Sedoheptulose 1,7-bisphosphate. Sedoheptulose 1,7-bisphosphate <=> Glycerone phosphate + D-Erythrose 4-phosphate (R01829, EC 4.1.2.13). Catalysed by fructose-bisphosphate aldolase, class II: ACH24_01265.
Step 9: From the product of step 7: D-Erythrose 4-phosphate + D-Fructose 6-phosphate <=> Sedoheptulose 7-phosphate + D-Glyceraldehyde 3-phosphate. Reaction R08575 (ACH24_02185), as in step 2 of module M00007.
Step 10: From the product of step 8: Sedoheptulose 1,7-bisphosphate => Sedoheptulose 7-phosphate. Reaction R01845. No gene is listed for this step.
Step 11: Sedoheptulose 7-phosphate + D-Glyceraldehyde 3-phosphate <=> D-Ribose 5-phosphate + D-Xylulose 5-phosphate. Reaction R01641 (ACH24_01245), as in step 3 of module M00007.
Step 12: D-Ribose 5-phosphate <=> D-Ribulose 5-phosphate. Reaction R01056 (ACH24_03930), as in step 5 of module M00007.
Step 13: From the product of step 11: D-Xylulose 5-phosphate <=> D-Ribulose 5-phosphate. Reaction R01529 (ACH24_04110), as in step 4 of module M00007.
Step 14: D-Ribulose 5-phosphate => D-Ribulose 1,5-bisphosphate. Reaction R01523. No gene is listed for this step.

## Glycolysis (Embden-Meyerhof pathway), glucose => pyruvate (module M00001, partly present)
Step 1: alpha-D-Glucose => alpha-D-Glucose 6-phosphate. ATP + alpha-D-Glucose <=> ADP + alpha-D-Glucose 6-phosphate (R01786, EC 2.7.1.2). Catalysed by glucokinase: ACH24_04525.
Step 2: alpha-D-Glucose 6-phosphate <=> D-Fructose 6-phosphate (R13199, EC 5.3.1.9). Catalysed by glucose-6-phosphate isomerase: pgi (ACH24_03050).
Step 3: D-Fructose 6-phosphate => D-Fructose 1,6-bisphosphate. Reaction R00756 or R05805. No gene is listed for this step.
Step 4: D-Fructose 1,6-bisphosphate <=> Glycerone phosphate + D-Glyceraldehyde 3-phosphate. Reaction R01068 (ACH24_01265), as in step 5 of module M00165.
Step 5: Glycerone phosphate <=> D-Glyceraldehyde 3-phosphate. Reaction R01015 (ACH24_06750), as in step 1 of module M00002.
Step 6: D-Glyceraldehyde 3-phosphate <=> 3-Phospho-D-glyceroyl phosphate. Reaction R01061 (ACH24_01250), as in step 2 of module M00002.
Step 7: 3-Phospho-D-glyceroyl phosphate <=> 3-Phospho-D-glycerate. Reaction R01512 (ACH24_01255), as in step 3 of module M00002.
Step 8: 3-Phospho-D-glycerate <=> 2-Phospho-D-glycerate. Reaction R01518 (ACH24_03120), as in step 4 of module M00002.
Step 9: 2-Phospho-D-glycerate <=> Phosphoenolpyruvate. Reaction R00658 (ACH24_03225), as in step 5 of module M00002.
Step 10: Phosphoenolpyruvate => Pyruvate. Reaction R00200 (ACH24_01260), as in step 6 of module M00002.

## Further reactions
- Acetyl-CoA => Malonyl-CoA. ATP + Acetyl-CoA + HCO3- <=> ADP + Orthophosphate + Malonyl-CoA (R00742, EC 6.4.1.2). Catalysed by acetyl-CoA carboxylase, biotin carboxylase subunit: ACH24_01745; acetyl-CoA carboxylase carboxyl transferase subunit alpha: ACH24_00475; acetyl-CoA carboxylase carboxyl transferase subunit beta: ACH24_05185; acetyl-CoA carboxylase biotin carboxyl carrier protein: ACH24_01740.
- Pyruvate => Phosphoenolpyruvate. ATP + Pyruvate + Orthophosphate <=> AMP + Phosphoenolpyruvate + Diphosphate (R00206, EC 2.7.9.1). Catalysed by pyruvate, orthophosphate dikinase: ACH24_06100.
- Glycine => L-Serine. 5,10-Methylenetetrahydrofolate + Glycine + H2O <=> Tetrahydrofolate + L-Serine (R00945, EC 2.1.2.1). Catalysed by glycine hydroxymethyltransferase: glyA (ACH24_04275).
- Glycine => Ammonia. Glycine + Tetrahydrofolate + NAD+ <=> 5,10-Methylenetetrahydrofolate + Ammonia + CO2 + NADH + H+ (R01221, EC 1.4.1.27). Catalysed by glycine cleavage system P protein (glycine dehydrogenase) subunit 2: ACH24_01515; dihydrolipoyl dehydrogenase: ACH24_00555; glycine cleavage system H protein: ACH24_03970.
- (S)-Malate <=> Pyruvate. (S)-Malate + NAD+ <=> Pyruvate + CO2 + NADH + H+ (R00214, EC 1.1.1.38). Catalysed by malate dehydrogenase (oxaloacetate-decarboxylating): ACH24_04590.
- 10-Formyltetrahydrofolate => 5,10-Methenyltetrahydrofolate. 5,10-Methenyltetrahydrofolate + H2O <=> 10-Formyltetrahydrofolate + H+ (R01655, EC 3.5.4.9). Catalysed by methylenetetrahydrofolate dehydrogenase (NADP+) / methenyltetrahydrofolate cyclohydrolase: ACH24_04715.
- 5,10-Methenyltetrahydrofolate => 5,10-Methylenetetrahydrofolate. 5,10-Methylenetetrahydrofolate + NADP+ <=> 5,10-Methenyltetrahydrofolate + NADPH (R01220, EC 1.5.1.5). Catalysed by methylenetetrahydrofolate dehydrogenase (NADP+) / methenyltetrahydrofolate cyclohydrolase: ACH24_04715.
- Oxaloacetate => Phosphoenolpyruvate. ATP + Oxaloacetate <=> ADP + Phosphoenolpyruvate + CO2 (R00341, EC 4.1.1.49). Catalysed by phosphoenolpyruvate carboxykinase (ATP): ACH24_01625.
- Glycine + Lipoylprotein <=> [Protein]-S8-aminomethyldihydrolipoyllysine + CO2 (R03425, EC 1.4.4.2). Catalysed by glycine cleavage system P protein (glycine dehydrogenase) subunit 2: ACH24_01515.
- Dihydrolipoylprotein => Lipoylprotein. Dihydrolipoylprotein + NAD+ <=> Lipoylprotein + NADH + H+ (R03815, EC 1.8.1.4). Catalysed by dihydrolipoyl dehydrogenase: ACH24_00555.
- D-Ribose 5-phosphate <=> 5-Phospho-alpha-D-ribose 1-diphosphate. ATP + D-Ribose 5-phosphate <=> AMP + 5-Phospho-alpha-D-ribose 1-diphosphate (R01049, EC 2.7.6.1). Catalysed by ribose-phosphate pyrophosphokinase: ACH24_03525.
- (Z)-But-2-ene-1,2,3-tricarboxylate <=> (2S,3R)-3-Hydroxybutane-1,2,3-tricarboxylate. (2S,3R)-3-Hydroxybutane-1,2,3-tricarboxylate <=> (Z)-But-2-ene-1,2,3-tricarboxylate + H2O (R04425, EC 4.2.1.99). Catalysed by aconitate hydratase A / 2-methylisocitrate dehydratase: ACH24_00010.
- Pyruvate => Acetyl-CoA. Pyruvate + CoA + NAD+ <=> Acetyl-CoA + CO2 + NADH + H+ (R00209, EC 1.2.1.104). Catalysed by pyruvate dehydrogenase E1 component: aceE (ACH24_00545); dihydrolipoyl dehydrogenase: ACH24_00555; pyruvate dehydrogenase E2 component (dihydrolipoyllysine-residue acetyltransferase): aceF (ACH24_00550).
- 2-Oxoglutarate => Succinyl-CoA. 2-Oxoglutarate + CoA + NAD+ <=> Succinyl-CoA + CO2 + NADH + H+ (R08549, EC 1.2.1.105). Catalysed by 2-oxoglutarate dehydrogenase E1 component: ACH24_06730; dihydrolipoyl dehydrogenase: ACH24_00555; 2-oxoglutarate dehydrogenase E2 component (dihydrolipoamide succinyltransferase): ACH24_06735.
- alpha-D-Glucose 6-phosphate <=> beta-D-Fructose 6-phosphate (R02740, EC 5.3.1.9). Catalysed by glucose-6-phosphate isomerase: pgi.
- L-Serine => Ammonia + Pyruvate. L-Serine <=> Pyruvate + Ammonia (R00220, EC 4.3.1.17). Catalysed by L-serine dehydratase: ACH24_02935.

## Modules complete in this genome
- Serine biosynthesis, glycerate-3P => serine (M00020)
- Citrate cycle, first carbon oxidation, oxaloacetate => 2-oxoglutarate (M00010)
- Citrate cycle, second carbon oxidation, 2-oxoglutarate => oxaloacetate (M00011)
- Glycolysis, core module involving three-carbon compounds (M00002)
- PRPP biosynthesis, ribose-5P => PRPP (M00005)
- Pentose phosphate pathway, non-oxidative phase, fructose-6P => ribose-5P (M00007)
- Citrate cycle (TCA cycle, Krebs cycle) (M00009)
- Phosphate acetyltransferase-acetate kinase pathway, acetyl-CoA => acetate (M00579)
- Pyruvate oxidation, pyruvate => acetyl-CoA (M00307)
